One subsystem of Lactobacillus plantarum strain Nizo2535 (Tjmoutinho/Lactobacillus), a genome-scale metabolic model of Lactiplantibacillus plantarum: 4 reactions and 6 genes.
The model file names no subsystems; reactions are grouped by the subsystem or pathway that their identifiers have in BiGG, VMH, KEGG or MetaCyc, so a group may be only a fragment of its pathway.

1. dTDPglucose 4,6-hydro-lyase, EC 4.2.1.46
   dTDPglucose → H2O + dTDP-4-oxo-6-deoxy-D-glucose  (cytosol)
   Genes: 1590_._207_._peg_._3105 or 1590_._207_._peg_._3107

2. 1D-myo-Inositol 3-phosphate phosphohydrolase, EC 3.1.3.25
   H2O + Inositol 3-phosphate → Phosphate + L-Inositol  (cytosol)
   Genes: 1590_._207_._peg_._2770

3. ATP:streptomycin 6-phosphotransferase, EC 2.7.1.72
   ATP + Streptomycin ⇌ ADP + Streptomycin 6-phosphate  (cytosol)
   Genes: 1590_._207_._peg_._1672 or 1590_._207_._peg_._3002

4. ATP:D-glucose 6-phosphotransferase, EC 2.7.1.1, 2.7.1.2
   ATP + D-Glucose ⇌ ADP + H+ + D-glucose-6-phosphate  (cytosol)
   Genes: 1590_._207_._peg_._2268

Subsystem: Streptomycin biosynthesis